Carbon metabolism - Horticoccus luteus
KEGG pathway ole01200
Organism: Horticoccus luteus (Prokaryotes > Bacteria > Verrucomicrobiota > Horticoccus)
Derived from the reference map by orthology, which does not show that the pathway is active here.
Class: Pathway map

Pentose phosphate pathway (Pentose phosphate cycle) (module M00004, complete in this genome)
1) beta-D-Glucose 6-phosphate => D-Glucono-1,5-lactone 6-phosphate. beta-D-Glucose 6-phosphate + NADP+ <=> D-Glucono-1,5-lactone 6-phosphate + NADPH + H+ (R02736, EC 1.1.1.363, 1.1.1.49). Catalysed by glucose-6-phosphate 1-dehydrogenase: zwf (K0B96_09040), zwf (K0B96_16340). Alternatively: beta-D-Glucose 6-phosphate + NAD+ <=> D-Glucono-1,5-lactone 6-phosphate + NADH + H+ (R10907, EC 1.1.1.363). Catalysed by glucose-6-phosphate 1-dehydrogenase: zwf.
2) D-Glucono-1,5-lactone 6-phosphate => 6-Phospho-D-gluconate. D-Glucono-1,5-lactone 6-phosphate + H2O <=> 6-Phospho-D-gluconate (R02035, EC 3.1.1.31). Catalysed by 6-phosphogluconolactonase: K0B96_06325.
3) 6-Phospho-D-gluconate => D-Ribulose 5-phosphate. 6-Phospho-D-gluconate + NADP+ <=> D-Ribulose 5-phosphate + CO2 + NADPH + H+ (R01528, EC 1.1.1.44). Catalysed by 6-phosphogluconate dehydrogenase: gndA (K0B96_00310), gnd (K0B96_16335). Alternatively: 6-Phospho-D-gluconate + NAD+ <=> D-Ribulose 5-phosphate + CO2 + NADH + H+ (R10221, EC 1.1.1.343). Catalysed by 6-phosphogluconate dehydrogenase: gndA, gnd.
4) D-Ribulose 5-phosphate <=> D-Xylulose 5-phosphate (R01529, EC 5.1.3.1). Catalysed by ribulose-phosphate 3-epimerase: rpe (K0B96_06045).
5) From the product of step 3: D-Ribulose 5-phosphate <=> D-Ribose 5-phosphate. D-Ribose 5-phosphate <=> D-Ribulose 5-phosphate (R01056, EC 5.3.1.6). Catalysed by ribose 5-phosphate isomerase B: rpiB (K0B96_10655).
6) D-Ribose 5-phosphate + D-Xylulose 5-phosphate <=> Sedoheptulose 7-phosphate + D-Glyceraldehyde 3-phosphate. Sedoheptulose 7-phosphate + D-Glyceraldehyde 3-phosphate <=> D-Ribose 5-phosphate + D-Xylulose 5-phosphate (R01641, EC 2.2.1.1). Catalysed by transketolase: tkt (K0B96_06000).
7) Sedoheptulose 7-phosphate + D-Glyceraldehyde 3-phosphate <=> D-Erythrose 4-phosphate + D-Fructose 6-phosphate (R08575, EC 2.2.1.2). Catalysed by transaldolase: tal (K0B96_01520).
8) D-Erythrose 4-phosphate + D-Xylulose 5-phosphate <=> D-Fructose 6-phosphate + D-Glyceraldehyde 3-phosphate. D-Fructose 6-phosphate + D-Glyceraldehyde 3-phosphate <=> D-Erythrose 4-phosphate + D-Xylulose 5-phosphate (R01067, EC 2.2.1.1). Catalysed by transketolase: tkt.
9) D-Fructose 6-phosphate <=> alpha-D-Glucose 6-phosphate. alpha-D-Glucose 6-phosphate <=> D-Fructose 6-phosphate (R13199, EC 5.3.1.9). Catalysed by glucose-6-phosphate isomerase: K0B96_08070.
10) alpha-D-Glucose 6-phosphate <=> beta-D-Glucose 6-phosphate (R02739, EC 5.3.1.9). Catalysed by glucose-6-phosphate isomerase: K0B96_08070.

Glycolysis (Embden-Meyerhof pathway), glucose => pyruvate (module M00001, complete in this genome)
1) alpha-D-Glucose => alpha-D-Glucose 6-phosphate. ATP + alpha-D-Glucose <=> ADP + alpha-D-Glucose 6-phosphate (R01786, EC 2.7.1.2). Catalysed by glucokinase: K0B96_03340. Alternatively: Polyphosphate + alpha-D-Glucose <=> Polyphosphate + alpha-D-Glucose 6-phosphate (R02189, EC 2.7.1.63). Catalysed by polyphosphate glucokinase: K0B96_01945.
2) alpha-D-Glucose 6-phosphate <=> D-Fructose 6-phosphate. Reaction R13199 (K0B96_08070), as in step 9 of module M00004.
3) D-Fructose 6-phosphate => D-Fructose 1,6-bisphosphate. ATP + D-Fructose 6-phosphate <=> ADP + D-Fructose 1,6-bisphosphate (R00756, EC 2.7.1.11). Catalysed by ATP-dependent phosphofructokinase / diphosphate-dependent phosphofructokinase: K0B96_00080, K0B96_09880.
4) D-Fructose 1,6-bisphosphate <=> Glycerone phosphate + D-Glyceraldehyde 3-phosphate (R01068, EC 4.1.2.13). Catalysed by fructose-bisphosphate aldolase, class I: K0B96_16350; fructose-bisphosphate aldolase, class II: K0B96_09665.
5) Glycerone phosphate <=> D-Glyceraldehyde 3-phosphate. D-Glyceraldehyde 3-phosphate <=> Glycerone phosphate (R01015, EC 5.3.1.1). Catalysed by triosephosphate isomerase (TIM): tpiA (K0B96_04390).
6) D-Glyceraldehyde 3-phosphate <=> 3-Phospho-D-glyceroyl phosphate. D-Glyceraldehyde 3-phosphate + Orthophosphate + NAD+ <=> 3-Phospho-D-glyceroyl phosphate + NADH + H+ (R01061, EC 1.2.1.12). Catalysed by glyceraldehyde 3-phosphate dehydrogenase (phosphorylating): gap (K0B96_04380).
7) 3-Phospho-D-glyceroyl phosphate <=> 3-Phospho-D-glycerate. ATP + 3-Phospho-D-glycerate <=> ADP + 3-Phospho-D-glyceroyl phosphate (R01512, EC 2.7.2.3). Catalysed by phosphoglycerate kinase: pgk (K0B96_04385).
8) 3-Phospho-D-glycerate <=> 2-Phospho-D-glycerate. 2-Phospho-D-glycerate <=> 3-Phospho-D-glycerate (R01518, EC 5.4.2.12). Catalysed by 2,3-bisphosphoglycerate-independent phosphoglycerate mutase: gpmI (K0B96_12675).
9) 2-Phospho-D-glycerate <=> Phosphoenolpyruvate. 2-Phospho-D-glycerate <=> Phosphoenolpyruvate + H2O (R00658, EC 4.2.1.11). Catalysed by enolase 1/2/3: eno (K0B96_06255).
10) Phosphoenolpyruvate => Pyruvate. ATP + Pyruvate <=> ADP + Phosphoenolpyruvate (R00200, EC 2.7.1.40). Catalysed by pyruvate kinase: pyk (K0B96_13090).

Citrate cycle (TCA cycle, Krebs cycle) (module M00009, complete in this genome)
1) Acetyl-CoA + Oxaloacetate <=> Citrate. Citrate + CoA <=> Acetyl-CoA + H2O + Oxaloacetate (R00351, EC 2.3.3.1, 2.3.3.5). Catalysed by citrate synthase: K0B96_11810; 2-methylcitrate synthase: prpC (K0B96_01295).
2) Citrate => Isocitrate. Citrate <=> cis-Aconitate + H2O (R01325, EC 4.2.1.3). Catalysed by aconitate hydratase: K0B96_09020. Then: Isocitrate <=> cis-Aconitate + H2O (R01900, EC 4.2.1.3). Catalysed by aconitate hydratase: K0B96_09020. Alternatively: Citrate <=> Isocitrate (R01324, EC 4.2.1.3). Catalysed by aconitate hydratase: K0B96_09020.
3) Isocitrate => 2-Oxoglutarate. Isocitrate + NADP+ <=> Oxalosuccinate + NADPH + H+ (R01899, EC 1.1.1.42). Catalysed by isocitrate dehydrogenase: K0B96_05665. Then: Oxalosuccinate <=> 2-Oxoglutarate + CO2 (R00268, EC 1.1.1.42). Catalysed by isocitrate dehydrogenase: K0B96_05665. Alternatively: Isocitrate + NADP+ <=> 2-Oxoglutarate + CO2 + NADPH + H+ (R00267, EC 1.1.1.42). Catalysed by isocitrate dehydrogenase: K0B96_05665.
4) 2-Oxoglutarate + Enzyme N6-(lipoyl)lysine => [Dihydrolipoyllysine-residue succinyltransferase] S-succinyldihydrolipoyllysine. 2-Oxoglutarate + Thiamin diphosphate <=> 3-Carboxy-1-hydroxypropyl-ThPP + CO2 (R00621, EC 1.2.4.2). Catalysed by 2-oxoglutarate dehydrogenase E1 component: K0B96_04440. Then: 3-Carboxy-1-hydroxypropyl-ThPP + Enzyme N6-(lipoyl)lysine <=> [Dihydrolipoyllysine-residue succinyltransferase] S-succinyldihydrolipoyllysine + Thiamin diphosphate (R03316, EC 1.2.4.2). Catalysed by 2-oxoglutarate dehydrogenase E1 component: K0B96_04440. Alternatively: 2-Oxoglutarate + Enzyme N6-(lipoyl)lysine <=> [Dihydrolipoyllysine-residue succinyltransferase] S-succinyldihydrolipoyllysine + CO2 (R01700, EC 1.2.4.2). Catalysed by 2-oxoglutarate dehydrogenase E1 component: K0B96_04440.
5) [Dihydrolipoyllysine-residue succinyltransferase] S-succinyldihydrolipoyllysine => Succinyl-CoA + Enzyme N6-(dihydrolipoyl)lysine. Succinyl-CoA + Enzyme N6-(dihydrolipoyl)lysine <=> CoA + [Dihydrolipoyllysine-residue succinyltransferase] S-succinyldihydrolipoyllysine (R02570, EC 2.3.1.61). Catalysed by 2-oxoglutarate dehydrogenase E2 component (dihydrolipoamide succinyltransferase): odhB (K0B96_04435).
6) Enzyme N6-(dihydrolipoyl)lysine => Enzyme N6-(lipoyl)lysine. Enzyme N6-(dihydrolipoyl)lysine + NAD+ <=> Enzyme N6-(lipoyl)lysine + NADH + H+ (R07618, EC 1.8.1.4). Catalysed by dihydrolipoyl dehydrogenase: lpdA (K0B96_04430), lpdA (K0B96_06020).
7) Succinyl-CoA <=> Succinate. ATP + Succinate + CoA <=> ADP + Orthophosphate + Succinyl-CoA (R00405, EC 6.2.1.5). Catalysed by succinyl-CoA synthetase alpha subunit: sucD (K0B96_11225); succinyl-CoA synthetase beta subunit: sucC (K0B96_11220).
8) Succinate <=> Fumarate. Quinone + Succinate <=> Hydroquinone + Fumarate (R02164, EC 1.3.5.1). Catalysed by succinate dehydrogenase flavoprotein subunit: K0B96_01350; succinate dehydrogenase iron-sulfur subunit: K0B96_01355; succinate dehydrogenase cytochrome b subunit: K0B96_01345.
9) Fumarate <=> (S)-Malate. (S)-Malate <=> Fumarate + H2O (R01082, EC 4.2.1.2). Catalysed by fumarate hydratase, class I: K0B96_12400; fumarate hydratase, class II: K0B96_02850.
10) (S)-Malate <=> Oxaloacetate. (S)-Malate + NAD+ <=> Oxaloacetate + NADH + H+ (R00342, EC 1.1.1.37). Catalysed by malate dehydrogenase: K0B96_01730.

Glycine cleavage system (module M00621, complete in this genome)
1) Glycine + Lipoylprotein <=> [Protein]-S8-aminomethyldihydrolipoyllysine + CO2 (R03425, EC 1.4.4.2). Catalysed by glycine cleavage system P protein (glycine dehydrogenase): gcvP (K0B96_04365).
2) [Protein]-S8-aminomethyldihydrolipoyllysine + Tetrahydrofolate <=> Dihydrolipoylprotein + 5,10-Methylenetetrahydrofolate + Ammonia (R04125, EC 2.1.2.10). Catalysed by glycine cleavage system T protein (aminomethyltransferase): gcvT (K0B96_07915).
3) Dihydrolipoylprotein => Lipoylprotein. Dihydrolipoylprotein + NAD+ <=> Lipoylprotein + NADH + H+ (R03815, EC 1.8.1.4). Catalysed by dihydrolipoyl dehydrogenase: lpdA.
4) From the substrate of step 2: Glycine + Tetrahydrofolate => Ammonia + 5,10-Methylenetetrahydrofolate. Glycine + Tetrahydrofolate + NAD+ <=> 5,10-Methylenetetrahydrofolate + Ammonia + CO2 + NADH + H+ (R01221, EC 1.4.1.27). Catalysed by glycine cleavage system P protein (glycine dehydrogenase): gcvP; dihydrolipoyl dehydrogenase: lpdA; glycine cleavage system T protein (aminomethyltransferase): gcvT; glycine cleavage system H protein: gcvH (K0B96_07920).

Cysteine biosynthesis, serine => cysteine (module M00021, complete in this genome)
1) L-Serine => O-Acetyl-L-serine. L-Serine + Acetyl-CoA <=> O-Acetyl-L-serine + CoA (R00586, EC 2.3.1.30). Catalysed by serine O-acetyltransferase: K0B96_12055.
2) O-Acetyl-L-serine + Hydrogen sulfide => L-Cysteine. O-Acetyl-L-serine + Hydrogen sulfide <=> L-Cysteine + Acetate (R00897, EC 2.5.1.47). Catalysed by cysteine synthase: cysK (K0B96_05000), cysK (K0B96_16435).

Reductive citrate cycle (Arnon-Buchanan cycle) (module M00173, partly present)
1) Acetyl-CoA <=> Pyruvate. Reaction R01196 or R10866. No gene is listed for this step.
2) Pyruvate => Phosphoenolpyruvate. ATP + Pyruvate + Orthophosphate <=> AMP + Phosphoenolpyruvate + Diphosphate (R00206, EC 2.7.9.1). Catalysed by pyruvate, orthophosphate dikinase: ppdK (K0B96_08780).
3) Phosphoenolpyruvate => Oxaloacetate. Orthophosphate + Oxaloacetate <=> H2O + Phosphoenolpyruvate + CO2 (R00345, EC 4.1.1.31). Catalysed by phosphoenolpyruvate carboxylase: ppc (K0B96_08500).
  Alternative to steps 2-3: Pyruvate => Oxaloacetate. ATP + Pyruvate + HCO3- <=> ADP + Orthophosphate + Oxaloacetate (R00344, EC 6.4.1.1). Catalysed by pyruvate carboxylase: K0B96_00430.
4) Oxaloacetate <=> (S)-Malate. Reaction R00342 (K0B96_01730), as in step 10 of module M00009.
5) (S)-Malate <=> Fumarate. Reaction R01082 (K0B96_12400, K0B96_02850), as in step 9 of module M00009.
6) Fumarate <=> Succinate. Reaction R02164 (K0B96_01350, K0B96_01355, K0B96_01345), as in step 8 of module M00009.
7) Succinate <=> Succinyl-CoA. Reaction R00405 (sucD, sucC), as in step 7 of module M00009.
8) Succinyl-CoA <=> 2-Oxoglutarate. Reaction R01197. No gene is listed for this step.
9) 2-Oxoglutarate <=> Isocitrate. Reaction R00267 (K0B96_05665), as in step 3 of module M00009.
10) Isocitrate => cis-Aconitate. Reaction R01900 (K0B96_09020), as in step 2 of module M00009.
11) cis-Aconitate => Citrate. Reaction R01325 (K0B96_09020), as in step 2 of module M00009.
12) Citrate => (3S)-Citryl-CoA. Reaction R01322. No gene is listed for this step.
13) (3S)-Citryl-CoA => Oxaloacetate + Acetyl-CoA. Reaction R00354. No gene is listed for this step.

Formaldehyde assimilation, serine pathway (module M00346, partly present)
1) Glycine => L-Serine. 5,10-Methylenetetrahydrofolate + Glycine + H2O <=> Tetrahydrofolate + L-Serine (R00945, EC 2.1.2.1). Catalysed by glycine hydroxymethyltransferase: K0B96_04755.
2) L-Serine => Hydroxypyruvate. Reaction R00588. No gene is listed for this step.
3) Hydroxypyruvate => D-Glycerate. D-Glycerate + NAD+ <=> Hydroxypyruvate + NADH + H+ (R01388, EC 1.1.1.29). Catalysed by glycerate dehydrogenase: K0B96_02985.
4) D-Glycerate => 2-Phospho-D-glycerate. Reaction R08572. No gene is listed for this step.
5) 2-Phospho-D-glycerate <=> Phosphoenolpyruvate. Reaction R00658 (eno), as in step 9 of module M00001.
6) Phosphoenolpyruvate => Oxaloacetate. Reaction R00345 (ppc), as in step 3 of module M00173.
7) Oxaloacetate <=> (S)-Malate. Reaction R00342 (K0B96_01730), as in step 10 of module M00009.
8) (S)-Malate => L-Malyl-CoA. Reaction R01256. No gene is listed for this step.
9) L-Malyl-CoA <=> Glyoxylate. Reaction R00473. No gene is listed for this step.
10) Glyoxylate => Glycine. Reaction R00588. No gene is listed for this step.

Semi-phosphorylative Entner-Doudoroff pathway, gluconate => glycerate-3P (module M00308, partly present)
1) D-Gluconic acid => 2-Dehydro-3-deoxy-D-gluconate. Reaction R01538. No gene is listed for this step.
2) 2-Dehydro-3-deoxy-D-gluconate => 2-Dehydro-3-deoxy-6-phospho-D-gluconate. ATP + 2-Dehydro-3-deoxy-D-gluconate <=> ADP + 2-Dehydro-3-deoxy-6-phospho-D-gluconate (R01541, EC 2.7.1.45). Catalysed by 2-dehydro-3-deoxygluconokinase: K0B96_14765.
3) 2-Dehydro-3-deoxy-6-phospho-D-gluconate <=> D-Glyceraldehyde 3-phosphate + Pyruvate (R05605, EC 4.1.2.14). Catalysed by 2-dehydro-3-deoxyphosphogluconate aldolase / (4S)-4-hydroxy-2-oxoglutarate aldolase: eda (K0B96_13600).
4) D-Glyceraldehyde 3-phosphate <=> 3-Phospho-D-glyceroyl phosphate. Reaction R01061 (gap), as in step 6 of module M00001.
5) 3-Phospho-D-glyceroyl phosphate <=> 3-Phospho-D-glycerate. Reaction R01512 (pgk), as in step 7 of module M00001.

Serine biosynthesis, glycerate-3P => serine (module M00020, partly present)
1) 3-Phospho-D-glycerate => 3-Phosphonooxypyruvate. 3-Phospho-D-glycerate + NAD+ <=> 3-Phosphonooxypyruvate + NADH + H+ (R01513, EC 1.1.1.95). Catalysed by D-3-phosphoglycerate dehydrogenase / 2-oxoglutarate reductase: serA (K0B96_08025), K0B96_14755, K0B96_15495.
2) 3-Phosphonooxypyruvate => O-Phospho-L-serine. Reaction R04173. No gene is listed for this step.
3) O-Phospho-L-serine => L-Serine. O-Phospho-L-serine + H2O <=> L-Serine + Orthophosphate (R00582, EC 3.1.3.3). Catalysed by phosphoserine phosphatase: K0B96_07925.

Further reactions
  Acetyl-CoA => Malonyl-CoA. ATP + Acetyl-CoA + HCO3- <=> ADP + Orthophosphate + Malonyl-CoA (R00742, EC 6.4.1.2). Catalysed by acetyl-CoA carboxylase, biotin carboxylase subunit: accC (K0B96_02145); acetyl-CoA carboxylase carboxyl transferase subunit alpha: K0B96_11475; acetyl-CoA carboxylase carboxyl transferase subunit beta: accD (K0B96_07250); acetyl-CoA carboxylase biotin carboxyl carrier protein: accB (K0B96_02150).
  3-Hydroxypropionyl-CoA => Propenoyl-CoA. 3-Hydroxypropionyl-CoA <=> Propenoyl-CoA + H2O (R03045, EC 4.2.1.17). Catalysed by 3-hydroxyacyl-CoA dehydrogenase / enoyl-CoA hydratase / 3-hydroxybutyryl-CoA epimerase: K0B96_02910.
  Crotonoyl-CoA <=> (S)-3-Hydroxybutanoyl-CoA. (S)-3-Hydroxybutanoyl-CoA <=> Crotonoyl-CoA + H2O (R03026, EC 4.2.1.17). Catalysed by 3-hydroxyacyl-CoA dehydrogenase / enoyl-CoA hydratase / 3-hydroxybutyryl-CoA epimerase: K0B96_02910.
  (S)-3-Hydroxybutanoyl-CoA <=> Acetoacetyl-CoA. (S)-3-Hydroxybutanoyl-CoA + NAD+ <=> Acetoacetyl-CoA + NADH + H+ (R01975, EC 1.1.1.35). Catalysed by 3-hydroxyacyl-CoA dehydrogenase / enoyl-CoA hydratase / 3-hydroxybutyryl-CoA epimerase: K0B96_02910.
  Acetoacetyl-CoA <=> Acetyl-CoA. 2 Acetyl-CoA <=> CoA + Acetoacetyl-CoA (R00238, EC 2.3.1.9). Catalysed by acetyl-CoA C-acetyltransferase: K0B96_03210.
  D-Erythrose 4-phosphate + Glycerone phosphate => Sedoheptulose 1,7-bisphosphate. Sedoheptulose 1,7-bisphosphate <=> Glycerone phosphate + D-Erythrose 4-phosphate (R01829, EC 4.1.2.13). Catalysed by fructose-bisphosphate aldolase, class I: K0B96_16350; fructose-bisphosphate aldolase, class II: K0B96_09665.
  Acetate => Acetyl-CoA. ATP + Acetate + CoA <=> AMP + Diphosphate + Acetyl-CoA (R00235, EC 6.2.1.1). Catalysed by acetyl-CoA synthetase: acs (K0B96_08145).
  10-Formyltetrahydrofolate => 5,10-Methenyltetrahydrofolate. 5,10-Methenyltetrahydrofolate + H2O <=> 10-Formyltetrahydrofolate + H+ (R01655, EC 3.5.4.9). Catalysed by methylenetetrahydrofolate dehydrogenase (NADP+) / methenyltetrahydrofolate cyclohydrolase: folD (K0B96_04095).
  5,10-Methenyltetrahydrofolate => 5,10-Methylenetetrahydrofolate. 5,10-Methylenetetrahydrofolate + NADP+ <=> 5,10-Methenyltetrahydrofolate + NADPH (R01220, EC 1.5.1.5). Catalysed by methylenetetrahydrofolate dehydrogenase (NADP+) / methenyltetrahydrofolate cyclohydrolase: folD.
  5,10-Methylenetetrahydrofolate => 5-Methyltetrahydrofolate. 5-Methyltetrahydrofolate + NAD+ <=> 5,10-Methylenetetrahydrofolate + NADH + H+ (R07168, EC 1.5.1.54). Catalysed by methylenetetrahydrofolate reductase (NADH): K0B96_04350.
  3-Oxopropanoate => Acetyl-CoA. 3-Oxopropanoate + CoA + NAD+ <=> Acetyl-CoA + CO2 + NADH + H+ (R00705, EC 1.2.1.18, 1.2.1.27). Catalysed by malonate-semialdehyde dehydrogenase (acetylating) / methylmalonate-semialdehyde dehydrogenase: K0B96_12535.
  3-Oxopropanoate => Acetyl-CoA. 3-Oxopropanoate + CoA + NADP+ <=> Acetyl-CoA + CO2 + NADPH + H+ (R00706, EC 1.2.1.18). Catalysed by malonate-semialdehyde dehydrogenase (acetylating) / methylmalonate-semialdehyde dehydrogenase: K0B96_12535.
  D-Ribose 5-phosphate <=> 5-Phospho-alpha-D-ribose 1-diphosphate. ATP + D-Ribose 5-phosphate <=> AMP + 5-Phospho-alpha-D-ribose 1-diphosphate (R01049, EC 2.7.6.1). Catalysed by ribose-phosphate pyrophosphokinase: K0B96_13720.
  2-Oxoglutarate <=> L-Glutamate. L-Glutamate + NADP+ + H2O <=> 2-Oxoglutarate + Ammonia + NADPH + H+ (R00248, EC 1.4.1.3). Catalysed by glutamate dehydrogenase (NAD(P)+): K0B96_08680.
  2-Methylcitrate => (Z)-But-2-ene-1,2,3-tricarboxylate. 2-Methylcitrate <=> (Z)-But-2-ene-1,2,3-tricarboxylate + H2O (R04424, EC 4.2.1.79). Catalysed by 2-methylcitrate dehydratase: K0B96_01290.
  Pyruvate => Acetyl-CoA. Pyruvate + CoA + NAD+ <=> Acetyl-CoA + CO2 + NADH + H+ (R00209, EC 1.2.1.104). Catalysed by pyruvate dehydrogenase E1 component subunit alpha: pdhA (K0B96_05160); pyruvate dehydrogenase E1 component subunit beta: K0B96_05155; dihydrolipoyl dehydrogenase: lpdA; pyruvate dehydrogenase E2 component (dihydrolipoyllysine-residue acetyltransferase): K0B96_05150.
  Crotonoyl-CoA => Butanoyl-CoA. Butanoyl-CoA + NAD+ <=> Crotonoyl-CoA + NADH + H+ (R01171, EC 1.3.1.44). Catalysed by enoyl-[acyl-carrier protein] reductase / trans-2-enoyl-CoA reductase (NAD+): K0B96_10170.
  2-Oxoglutarate => Succinyl-CoA. 2-Oxoglutarate + CoA + NAD+ <=> Succinyl-CoA + CO2 + NADH + H+ (R08549, EC 1.2.1.105). Catalysed by 2-oxoglutarate dehydrogenase E1 component: K0B96_04440; dihydrolipoyl dehydrogenase: lpdA; 2-oxoglutarate dehydrogenase E2 component (dihydrolipoamide succinyltransferase): odhB.
  alpha-D-Glucose 6-phosphate <=> beta-D-Fructose 6-phosphate (R02740, EC 5.3.1.9). Catalysed by glucose-6-phosphate isomerase: K0B96_08070.
  L-Serine => Ammonia + Pyruvate. L-Serine <=> Pyruvate + Ammonia (R00220, EC 4.3.1.19). Catalysed by threonine dehydratase: K0B96_00570, K0B96_11815, ilvA (K0B96_17155).
  D-Gluconic acid => 6-Phospho-D-gluconate. ATP + D-Gluconic acid <=> ADP + 6-Phospho-D-gluconate (R01737, EC 2.7.1.12). Catalysed by gluconokinase: K0B96_15245.

Other genes on the map
  prpB (K0B96_01300): methylisocitrate lyase [K03417; EC 4.1.3.30]

Modules complete in this genome
  Cysteine biosynthesis, serine => cysteine (M00021)
  Citrate cycle, first carbon oxidation, oxaloacetate => 2-oxoglutarate (M00010)
  Citrate cycle, second carbon oxidation, 2-oxoglutarate => oxaloacetate (M00011)
  Glycolysis, core module involving three-carbon compounds (M00002)
  Pentose phosphate pathway (Pentose phosphate cycle) (M00004)
  PRPP biosynthesis, ribose-5P => PRPP (M00005)
  Pentose phosphate pathway, oxidative phase, glucose-6P => ribulose-5P (M00006)
  Glycolysis (Embden-Meyerhof pathway), glucose => pyruvate (M00001)
  Pentose phosphate pathway, non-oxidative phase, fructose-6P => ribose-5P (M00007)
  Citrate cycle (TCA cycle, Krebs cycle) (M00009)
  Glycine cleavage system (M00621)
  CAM (Crassulacean acid metabolism), dark (M00168)
  Pyruvate oxidation, pyruvate => acetyl-CoA (M00307)
  Methylcitrate cycle (M00982)
